Pathway: Biosynthesis of amino acids - Thermoanaerobacter pseudethanolicus
KEGG pathway tpd01230
Organism: Thermoanaerobacter pseudethanolicus (Prokaryotes > Bacteria > Clostridia > Thermoanaerobacter)
The steps and any description are KEGG's general ones. This genome's genes are matched to them by orthology.
Class: Pathway map

Valine/isoleucine biosynthesis, pyruvate => valine / 2-oxobutanoate => isoleucine (module M00019, complete in this genome)
Step 1: Pyruvate => (S)-2-Acetolactate. (S)-2-Acetolactate + CO2 <=> 2 Pyruvate (R00226, EC 2.2.1.6). Catalysed by acetolactate synthase I/II/III large subunit: Teth39_0020; acetolactate synthase I/III small subunit: Teth39_0013.
Step 2: (S)-2-Acetolactate <=> 3-Hydroxy-3-methyl-2-oxobutanoic acid (R05071, EC 1.1.1.86). Catalysed by ketol-acid reductoisomerase: Teth39_0014.
Step 3: 3-Hydroxy-3-methyl-2-oxobutanoic acid => (R)-2,3-Dihydroxy-3-methylbutanoate. (R)-2,3-Dihydroxy-3-methylbutanoate + NADP+ <=> 3-Hydroxy-3-methyl-2-oxobutanoic acid + NADPH + H+ (R04440, EC 1.1.1.86). Catalysed by ketol-acid reductoisomerase: Teth39_0014.
  Alternative to steps 2-3: (S)-2-Acetolactate => (R)-2,3-Dihydroxy-3-methylbutanoate. (R)-2,3-Dihydroxy-3-methylbutanoate + NADP+ <=> (S)-2-Acetolactate + NADPH + H+ (R04439, EC 1.1.1.86). Catalysed by ketol-acid reductoisomerase: Teth39_0014.
Step 4: (R)-2,3-Dihydroxy-3-methylbutanoate => 3-Methyl-2-oxobutanoic acid. (R)-2,3-Dihydroxy-3-methylbutanoate <=> 3-Methyl-2-oxobutanoic acid + H2O (R04441, EC 4.2.1.9). Catalysed by dihydroxy-acid dehydratase: Teth39_0019.
Step 5: 3-Methyl-2-oxobutanoic acid <=> L-Valine. L-Valine + 2-Oxoglutarate <=> 3-Methyl-2-oxobutanoic acid + L-Glutamate (R01214, EC 2.6.1.42). Catalysed by branched-chain amino acid aminotransferase: Teth39_1413.
Step 6: New starting compound: 2-Oxobutanoate => (S)-2-Aceto-2-hydroxybutanoate. Pyruvate + 2-Oxobutanoate <=> (S)-2-Aceto-2-hydroxybutanoate + CO2 (R08648, EC 2.2.1.6). Catalysed by acetolactate synthase I/II/III large subunit: Teth39_0020; acetolactate synthase I/III small subunit: Teth39_0013.
Step 7: (S)-2-Aceto-2-hydroxybutanoate <=> (R)-3-Hydroxy-3-methyl-2-oxopentanoate (R05069, EC 1.1.1.86). Catalysed by ketol-acid reductoisomerase: Teth39_0014.
Step 8: (R)-3-Hydroxy-3-methyl-2-oxopentanoate => (R)-2,3-Dihydroxy-3-methylpentanoate. (R)-2,3-Dihydroxy-3-methylpentanoate + NADP+ <=> (R)-3-Hydroxy-3-methyl-2-oxopentanoate + NADPH + H+ (R05068, EC 1.1.1.86). Catalysed by ketol-acid reductoisomerase: Teth39_0014.
Step 9: (R)-2,3-Dihydroxy-3-methylpentanoate => (S)-3-Methyl-2-oxopentanoic acid. (R)-2,3-Dihydroxy-3-methylpentanoate <=> (S)-3-Methyl-2-oxopentanoic acid + H2O (R05070, EC 4.2.1.9). Catalysed by dihydroxy-acid dehydratase: Teth39_0019.
Step 10: (S)-3-Methyl-2-oxopentanoic acid <=> L-Isoleucine. L-Isoleucine + 2-Oxoglutarate <=> (S)-3-Methyl-2-oxopentanoic acid + L-Glutamate (R02199, EC 2.6.1.42). Catalysed by branched-chain amino acid aminotransferase: Teth39_1413.

Histidine biosynthesis, PRPP => histidine (module M00026, complete in this genome)
Step 1: 5-Phospho-alpha-D-ribose 1-diphosphate => 1-(5-Phospho-D-ribosyl)-ATP. 1-(5-Phospho-D-ribosyl)-ATP + Diphosphate <=> ATP + 5-Phospho-alpha-D-ribose 1-diphosphate (R01071, EC 2.4.2.17). Catalysed by ATP phosphoribosyltransferase: Teth39_0515; ATP phosphoribosyltransferase regulatory subunit: Teth39_0514.
Step 2: 1-(5-Phospho-D-ribosyl)-ATP => Phosphoribosyl-AMP. 1-(5-Phospho-D-ribosyl)-ATP + H2O <=> Phosphoribosyl-AMP + Diphosphate (R04035, EC 3.6.1.31). Catalysed by phosphoribosyl-AMP cyclohydrolase / phosphoribosyl-ATP pyrophosphohydrolase: Teth39_0522.
Step 3: Phosphoribosyl-AMP => 5-(5-Phospho-D-ribosylaminoformimino)-1-(5-phosphoribosyl)-imidazole-4-carboxamide. Phosphoribosyl-AMP + H2O <=> 5-(5-Phospho-D-ribosylaminoformimino)-1-(5-phosphoribosyl)-imidazole-4-carboxamide (R04037, EC 3.5.4.19). Catalysed by phosphoribosyl-AMP cyclohydrolase / phosphoribosyl-ATP pyrophosphohydrolase: Teth39_0522.
Step 4: 5-(5-Phospho-D-ribosylaminoformimino)-1-(5-phosphoribosyl)-imidazole-4-carboxamide <=> N-(5'-Phospho-D-1'-ribulosylformimino)-5-amino-1-(5''-phospho-D-ribosyl)-4-imidazolecarboxamide (R04640, EC 5.3.1.16). Catalysed by phosphoribosylformimino-5-aminoimidazole carboxamide ribotide isomerase: Teth39_0520.
Step 5: N-(5'-Phospho-D-1'-ribulosylformimino)-5-amino-1-(5''-phospho-D-ribosyl)-4-imidazolecarboxamide => D-erythro-1-(Imidazol-4-yl)glycerol 3-phosphate. N-(5'-Phospho-D-1'-ribulosylformimino)-5-amino-1-(5''-phospho-D-ribosyl)-4-imidazolecarboxamide + L-Glutamine <=> D-erythro-1-(Imidazol-4-yl)glycerol 3-phosphate + 1-(5'-Phosphoribosyl)-5-amino-4-imidazolecarboxamide + L-Glutamate (R04558, EC 4.3.2.10). Catalysed by imidazole glycerol-phosphate synthase subunit HisF: Teth39_0521; imidazole glycerol-phosphate synthase subunit HisH: Teth39_0519.
Step 6: D-erythro-1-(Imidazol-4-yl)glycerol 3-phosphate => 3-(Imidazol-4-yl)-2-oxopropyl phosphate. D-erythro-1-(Imidazol-4-yl)glycerol 3-phosphate <=> 3-(Imidazol-4-yl)-2-oxopropyl phosphate + H2O (R03457, EC 4.2.1.19). Catalysed by imidazoleglycerol-phosphate dehydratase: Teth39_0518.
Step 7: 3-(Imidazol-4-yl)-2-oxopropyl phosphate => L-Histidinol phosphate. L-Histidinol phosphate + 2-Oxoglutarate <=> 3-(Imidazol-4-yl)-2-oxopropyl phosphate + L-Glutamate (R03243, EC 2.6.1.9). Catalysed by histidinol-phosphate aminotransferase: Teth39_0517.
Step 8: L-Histidinol phosphate => L-Histidinol. L-Histidinol phosphate + H2O <=> L-Histidinol + Orthophosphate (R03013, EC 3.1.3.15). Catalysed by histidinol-phosphatase (PHP family): Teth39_0146.
Step 9: L-Histidinol => L-Histidinal. L-Histidinol + NAD+ <=> L-Histidinal + NADH + H+ (R03012, EC 1.1.1.23). Catalysed by histidinol dehydrogenase: Teth39_0516.
Step 10: L-Histidinal => L-Histidine. L-Histidinal + H2O + NAD+ <=> L-Histidine + NADH + H+ (R01163, EC 1.1.1.23). Catalysed by histidinol dehydrogenase: Teth39_0516.

Shikimate pathway, phosphoenolpyruvate + erythrose-4P => chorismate (module M00022, complete in this genome)
Step 1: Phosphoenolpyruvate + D-Erythrose 4-phosphate => 2-Dehydro-3-deoxy-D-arabino-heptonate 7-phosphate. Phosphoenolpyruvate + D-Erythrose 4-phosphate + H2O <=> 2-Dehydro-3-deoxy-D-arabino-heptonate 7-phosphate + Orthophosphate (R01826, EC 2.5.1.54). Catalysed by 3-deoxy-7-phosphoheptulonate synthase: Teth39_0895, Teth39_0984.
Step 2: 2-Dehydro-3-deoxy-D-arabino-heptonate 7-phosphate => 3-Dehydroquinate. 2-Dehydro-3-deoxy-D-arabino-heptonate 7-phosphate <=> 3-Dehydroquinate + Orthophosphate (R03083, EC 4.2.3.4). Catalysed by 3-dehydroquinate synthase: Teth39_0982.
Step 3: 3-Dehydroquinate => 3-Dehydroshikimate. 3-Dehydroquinate <=> 3-Dehydroshikimate + H2O (R03084, EC 4.2.1.10). Catalysed by 3-dehydroquinate dehydratase II: Teth39_1084.
Step 4: 3-Dehydroshikimate => Shikimate. Shikimate + NADP+ <=> 3-Dehydroshikimate + NADPH + H+ (R02413, EC 1.1.1.25). Catalysed by shikimate dehydrogenase: Teth39_1066.
Step 5: Shikimate => Shikimate 3-phosphate. ATP + Shikimate <=> ADP + Shikimate 3-phosphate (R02412, EC 2.7.1.71). Catalysed by shikimate kinase: Teth39_1080.
Step 6: Shikimate 3-phosphate => 5-O-(1-Carboxyvinyl)-3-phosphoshikimate. Phosphoenolpyruvate + Shikimate 3-phosphate <=> Orthophosphate + 5-O-(1-Carboxyvinyl)-3-phosphoshikimate (R03460, EC 2.5.1.19). Catalysed by 3-phosphoshikimate 1-carboxyvinyltransferase: Teth39_0986.
Step 7: 5-O-(1-Carboxyvinyl)-3-phosphoshikimate => Chorismate. 5-O-(1-Carboxyvinyl)-3-phosphoshikimate <=> Chorismate + Orthophosphate (R01714, EC 4.2.3.5). Catalysed by chorismate synthase: Teth39_0766.

Tryptophan biosynthesis, chorismate => tryptophan (module M00023, complete in this genome)
Step 1: Chorismate => Anthranilate. Chorismate + Ammonia <=> Anthranilate + Pyruvate + H2O (R00985, EC 4.1.3.27). Catalysed by anthranilate synthase component I: Teth39_0888; anthranilate synthase component II: Teth39_0889. Alternatively: Chorismate + L-Glutamine <=> Anthranilate + Pyruvate + L-Glutamate (R00986, EC 4.1.3.27). Catalysed by anthranilate synthase component I: Teth39_0888; anthranilate synthase component II: Teth39_0889.
Step 2: Anthranilate => N-(5-Phospho-D-ribosyl)anthranilate. N-(5-Phospho-D-ribosyl)anthranilate + Diphosphate <=> Anthranilate + 5-Phospho-alpha-D-ribose 1-diphosphate (R01073, EC 2.4.2.18). Catalysed by anthranilate phosphoribosyltransferase: Teth39_0890.
Step 3: N-(5-Phospho-D-ribosyl)anthranilate <=> 1-(2-Carboxyphenylamino)-1-deoxy-D-ribulose 5-phosphate (R03509, EC 5.3.1.24). Catalysed by phosphoribosylanthranilate isomerase: Teth39_0892.
Step 4: 1-(2-Carboxyphenylamino)-1-deoxy-D-ribulose 5-phosphate => Indoleglycerol phosphate. 1-(2-Carboxyphenylamino)-1-deoxy-D-ribulose 5-phosphate <=> Indoleglycerol phosphate + CO2 + H2O (R03508, EC 4.1.1.48). Catalysed by indole-3-glycerol phosphate synthase: Teth39_0891.
Step 5: Indoleglycerol phosphate => L-Tryptophan. L-Serine + Indoleglycerol phosphate <=> L-Tryptophan + D-Glyceraldehyde 3-phosphate + H2O (R02722, EC 4.2.1.20). Catalysed by tryptophan synthase alpha chain: Teth39_0894; tryptophan synthase beta chain: Teth39_0893.

Glycolysis, core module involving three-carbon compounds (module M00002, complete in this genome)
Step 1: Glycerone phosphate <=> D-Glyceraldehyde 3-phosphate. D-Glyceraldehyde 3-phosphate <=> Glycerone phosphate (R01015, EC 5.3.1.1). Catalysed by triosephosphate isomerase (TIM): Teth39_0733.
Step 2: D-Glyceraldehyde 3-phosphate <=> 3-Phospho-D-glyceroyl phosphate. D-Glyceraldehyde 3-phosphate + Orthophosphate + NAD+ <=> 3-Phospho-D-glyceroyl phosphate + NADH + H+ (R01061, EC 1.2.1.12). Catalysed by glyceraldehyde 3-phosphate dehydrogenase (phosphorylating): Teth39_0731.
Step 3: 3-Phospho-D-glyceroyl phosphate <=> 3-Phospho-D-glycerate. ATP + 3-Phospho-D-glycerate <=> ADP + 3-Phospho-D-glyceroyl phosphate (R01512, EC 2.7.2.3). Catalysed by phosphoglycerate kinase: Teth39_0732.
Step 4: 3-Phospho-D-glycerate <=> 2-Phospho-D-glycerate. 2-Phospho-D-glycerate <=> 3-Phospho-D-glycerate (R01518, EC 5.4.2.11, 5.4.2.12). Catalysed by 2,3-bisphosphoglycerate-dependent phosphoglycerate mutase: Teth39_0233; 2,3-bisphosphoglycerate-independent phosphoglycerate mutase: Teth39_0734.
Step 5: 2-Phospho-D-glycerate <=> Phosphoenolpyruvate. 2-Phospho-D-glycerate <=> Phosphoenolpyruvate + H2O (R00658, EC 4.2.1.11). Catalysed by enolase 1/2/3: Teth39_0735.
Step 6: Phosphoenolpyruvate => Pyruvate. ATP + Pyruvate <=> ADP + Phosphoenolpyruvate (R00200, EC 2.7.1.40). Catalysed by pyruvate kinase: Teth39_0684.

Threonine biosynthesis, aspartate => homoserine => threonine (module M00018, complete in this genome)
Step 1: L-Aspartate => 4-Phospho-L-aspartate. ATP + L-Aspartate <=> ADP + 4-Phospho-L-aspartate (R00480, EC 2.7.2.4). Catalysed by aspartate kinase: Teth39_1198.
Step 2: 4-Phospho-L-aspartate => L-Aspartate 4-semialdehyde. L-Aspartate 4-semialdehyde + Orthophosphate + NADP+ <=> 4-Phospho-L-aspartate + NADPH + H+ (R02291, EC 1.2.1.11). Catalysed by aspartate-semialdehyde dehydrogenase: Teth39_1501.
Step 3: L-Aspartate 4-semialdehyde => L-Homoserine. L-Homoserine + NAD+ <=> L-Aspartate 4-semialdehyde + NADH + H+ (R01773, EC 1.1.1.3). Catalysed by homoserine dehydrogenase: Teth39_0140, Teth39_0500. Alternatively: L-Homoserine + NADP+ <=> L-Aspartate 4-semialdehyde + NADPH + H+ (R01775, EC 1.1.1.3). Catalysed by homoserine dehydrogenase: Teth39_0140, Teth39_0500.
Step 4: L-Homoserine => O-Phospho-L-homoserine. ATP + L-Homoserine <=> ADP + O-Phospho-L-homoserine (R01771, EC 2.7.1.39). Catalysed by homoserine kinase: Teth39_0142.
Step 5: O-Phospho-L-homoserine => L-Threonine. O-Phospho-L-homoserine + H2O <=> L-Threonine + Orthophosphate (R01466, EC 4.2.3.1). Catalysed by threonine synthase: Teth39_0141.

Ornithine biosynthesis, glutamate => ornithine (module M00028, complete in this genome)
Step 1: L-Glutamate => N-Acetyl-L-glutamate. Acetyl-CoA + L-Glutamate <=> CoA + N-Acetyl-L-glutamate (R00259, EC 2.3.1.1). Catalysed by glutamate N-acetyltransferase / amino-acid N-acetyltransferase: Teth39_0224.
Step 2: N-Acetyl-L-glutamate => N-Acetyl-L-glutamate 5-phosphate. ATP + N-Acetyl-L-glutamate <=> ADP + N-Acetyl-L-glutamate 5-phosphate (R02649, EC 2.7.2.8). Catalysed by acetylglutamate kinase: Teth39_0225.
Step 3: N-Acetyl-L-glutamate 5-phosphate => N-Acetyl-L-glutamate 5-semialdehyde. N-Acetyl-L-glutamate 5-semialdehyde + Orthophosphate + NADP+ <=> N-Acetyl-L-glutamate 5-phosphate + NADPH + H+ (R03443, EC 1.2.1.38). Catalysed by N-acetyl-gamma-glutamyl-phosphate reductase: Teth39_0223.
Step 4: N-Acetyl-L-glutamate 5-semialdehyde => N-Acetylornithine. N-Acetylornithine + 2-Oxoglutarate <=> N-Acetyl-L-glutamate 5-semialdehyde + L-Glutamate (R02283, EC 2.6.1.11). Catalysed by acetylornithine/N-succinyldiaminopimelate aminotransferase: Teth39_0226.
Step 5: N-Acetylornithine => L-Ornithine. N-Acetylornithine + L-Glutamate <=> L-Ornithine + N-Acetyl-L-glutamate (R02282, EC 2.3.1.35). Catalysed by glutamate N-acetyltransferase / amino-acid N-acetyltransferase: Teth39_0224.

Pentose phosphate pathway, non-oxidative phase, fructose-6P => ribose-5P (module M00007, complete in this genome)
Step 1: D-Fructose 6-phosphate + D-Glyceraldehyde 3-phosphate <=> D-Erythrose 4-phosphate + D-Xylulose 5-phosphate (R01067, EC 2.2.1.1). Catalysed by transketolase: Teth39_0491, Teth39_0492.
Step 2: D-Erythrose 4-phosphate + D-Fructose 6-phosphate <=> Sedoheptulose 7-phosphate + D-Glyceraldehyde 3-phosphate. Sedoheptulose 7-phosphate + D-Glyceraldehyde 3-phosphate <=> D-Erythrose 4-phosphate + D-Fructose 6-phosphate (R08575, EC 2.2.1.2). Catalysed by transaldolase: Teth39_0621.
Step 3: Sedoheptulose 7-phosphate + D-Glyceraldehyde 3-phosphate <=> D-Ribose 5-phosphate + D-Xylulose 5-phosphate (R01641, EC 2.2.1.1). Catalysed by transketolase: Teth39_0491, Teth39_0492.
Step 4: D-Xylulose 5-phosphate <=> D-Ribulose 5-phosphate. D-Ribulose 5-phosphate <=> D-Xylulose 5-phosphate (R01529, EC 5.1.3.1). Catalysed by ribulose-phosphate 3-epimerase: Teth39_1311.
Step 5: D-Ribulose 5-phosphate <=> D-Ribose 5-phosphate. D-Ribose 5-phosphate <=> D-Ribulose 5-phosphate (R01056, EC 5.3.1.6). Catalysed by ribose 5-phosphate isomerase B: Teth39_2105.

Proline biosynthesis, glutamate => proline (module M00015, complete in this genome)
Step 1: L-Glutamate => L-Glutamyl 5-phosphate. ATP + L-Glutamate <=> ADP + L-Glutamyl 5-phosphate (R00239, EC 2.7.2.11). Catalysed by glutamate 5-kinase: Teth39_1082.
Step 2: L-Glutamyl 5-phosphate => L-Glutamate 5-semialdehyde. L-Glutamate 5-semialdehyde + Orthophosphate + NADP+ <=> L-Glutamyl 5-phosphate + NADPH + H+ (R03313, EC 1.2.1.41). Catalysed by glutamate-5-semialdehyde dehydrogenase: Teth39_1083.
Step 3: L-Glutamate 5-semialdehyde => (S)-1-Pyrroline-5-carboxylate. L-Glutamate 5-semialdehyde <=> (S)-1-Pyrroline-5-carboxylate + H2O (R03314). Non-enzymatic.
Step 4: (S)-1-Pyrroline-5-carboxylate => L-Proline. L-Proline + NADP+ <=> (S)-1-Pyrroline-5-carboxylate + NADPH + H+ (R01251, EC 1.5.1.2). Catalysed by pyrroline-5-carboxylate reductase: Teth39_1178.

Arginine biosynthesis, ornithine => arginine (module M00844, complete in this genome)
Step 1: Carbamoyl phosphate + L-Ornithine => L-Citrulline. Carbamoyl phosphate + L-Ornithine <=> Orthophosphate + L-Citrulline (R01398, EC 2.1.3.3). Catalysed by ornithine carbamoyltransferase: Teth39_1748.
Step 2: L-Citrulline + L-Aspartate => N-(L-Arginino)succinate. ATP + L-Citrulline + L-Aspartate <=> AMP + Diphosphate + N-(L-Arginino)succinate (R01954, EC 6.3.4.5). Catalysed by argininosuccinate synthase: Teth39_0229.
Step 3: N-(L-Arginino)succinate => L-Arginine + Fumarate. N-(L-Arginino)succinate <=> Fumarate + L-Arginine (R01086, EC 4.3.2.1). Catalysed by argininosuccinate lyase: Teth39_0230.

Cysteine biosynthesis, serine => cysteine (module M00021, complete in this genome)
Step 1: L-Serine => O-Acetyl-L-serine. L-Serine + Acetyl-CoA <=> O-Acetyl-L-serine + CoA (R00586, EC 2.3.1.30). Catalysed by serine O-acetyltransferase: Teth39_0352.
Step 2: O-Acetyl-L-serine + Hydrogen sulfide => L-Cysteine. O-Acetyl-L-serine + Hydrogen sulfide <=> L-Cysteine + Acetate (R00897, EC 2.5.1.47). Catalysed by cysteine synthase: Teth39_0279, Teth39_1008.

Lysine biosynthesis, succinyl-DAP pathway, aspartate => lysine (module M00016, partly present)
Step 1: L-Aspartate => 4-Phospho-L-aspartate. Reaction R00480 (Teth39_1198), as in step 1 of module M00018.
Step 2: 4-Phospho-L-aspartate => L-Aspartate 4-semialdehyde. Reaction R02291 (Teth39_1501), as in step 2 of module M00018.
Step 3: L-Aspartate 4-semialdehyde => (2S,4S)-4-Hydroxy-2,3,4,5-tetrahydrodipicolinate. L-Aspartate 4-semialdehyde + Pyruvate <=> (2S,4S)-4-Hydroxy-2,3,4,5-tetrahydrodipicolinate + H2O (R10147, EC 4.3.3.7). Catalysed by 4-hydroxy-tetrahydrodipicolinate synthase: Teth39_1502.
Step 4: (2S,4S)-4-Hydroxy-2,3,4,5-tetrahydrodipicolinate => 2,3,4,5-Tetrahydrodipicolinate. 2,3,4,5-Tetrahydrodipicolinate + NAD+ + H2O <=> (2S,4S)-4-Hydroxy-2,3,4,5-tetrahydrodipicolinate + NADH + H+ (R04198, EC 1.17.1.8). Catalysed by 4-hydroxy-tetrahydrodipicolinate reductase: Teth39_1503. Alternatively: 2,3,4,5-Tetrahydrodipicolinate + NADP+ + H2O <=> (2S,4S)-4-Hydroxy-2,3,4,5-tetrahydrodipicolinate + NADPH + H+ (R04199, EC 1.17.1.8). Catalysed by 4-hydroxy-tetrahydrodipicolinate reductase: Teth39_1503.
Step 5: 2,3,4,5-Tetrahydrodipicolinate => N-Succinyl-2-L-amino-6-oxoheptanedioate. Reaction R04365. No gene is listed for this step.
Step 6: N-Succinyl-2-L-amino-6-oxoheptanedioate => N-Succinyl-LL-2,6-diaminoheptanedioate. N-Succinyl-LL-2,6-diaminoheptanedioate + 2-Oxoglutarate <=> N-Succinyl-2-L-amino-6-oxoheptanedioate + L-Glutamate (R04475, EC 2.6.1.17). Catalysed by acetylornithine/N-succinyldiaminopimelate aminotransferase: Teth39_0226.
Step 7: N-Succinyl-LL-2,6-diaminoheptanedioate => LL-2,6-Diaminoheptanedioate. N-Succinyl-LL-2,6-diaminoheptanedioate + H2O <=> Succinate + LL-2,6-Diaminoheptanedioate (R02734, EC 3.5.1.18). Catalysed by succinyl-diaminopimelate desuccinylase: Teth39_0750.
Step 8: LL-2,6-Diaminoheptanedioate <=> meso-2,6-Diaminoheptanedioate (R02735, EC 5.1.1.7). Catalysed by diaminopimelate epimerase: Teth39_1327.
Step 9: meso-2,6-Diaminoheptanedioate => L-Lysine. meso-2,6-Diaminoheptanedioate <=> L-Lysine + CO2 (R00451, EC 4.1.1.20). Catalysed by diaminopimelate decarboxylase: Teth39_0559.

Methionine biosynthesis, aspartate => homoserine => methionine (module M00017, partly present)
Step 1: L-Aspartate => 4-Phospho-L-aspartate. Reaction R00480 (Teth39_1198), as in step 1 of module M00018.
Step 2: 4-Phospho-L-aspartate => L-Aspartate 4-semialdehyde. Reaction R02291 (Teth39_1501), as in step 2 of module M00018.
Step 3: L-Aspartate 4-semialdehyde => L-Homoserine. Reaction R01773 (Teth39_0140, Teth39_0500), as in step 3 of module M00018. Alternatively: Reaction R01775 (Teth39_0140, Teth39_0500), as in step 3 of module M00018.
Step 4: L-Homoserine => O-Succinyl-L-homoserine. Succinyl-CoA + L-Homoserine <=> CoA + O-Succinyl-L-homoserine (R01777, EC 2.3.1.46). Catalysed by homoserine O-acetyltransferase/O-succinyltransferase: Teth39_0502.
Step 5: O-Succinyl-L-homoserine => L-Cystathionine. Reaction R03260. No gene is listed for this step.
Step 6: From the product of step 3: L-Homoserine => O-Phospho-L-homoserine. Reaction R01771 (Teth39_0142), as in step 4 of module M00018.
Step 7: O-Phospho-L-homoserine => L-Cystathionine. Reaction R13363. No gene is listed for this step.
Step 8: L-Cystathionine => L-Homocysteine. Reaction R01286. No gene is listed for this step.
Step 9: L-Homocysteine => L-Methionine. 5-Methyltetrahydrofolate + L-Homocysteine <=> Tetrahydrofolate + L-Methionine (R00946, EC 2.1.1.13). Catalysed by 5-methyltetrahydrofolate--homocysteine methyltransferase: Teth39_0697.

Phenylalanine biosynthesis, chorismate => phenylpyruvate => phenylalanine (module M00024, partly present)
Step 1: Chorismate <=> Prephenate (R01715, EC 5.4.99.5). Catalysed by chorismate mutase: Teth39_0139.
Step 2: Prephenate => Phenylpyruvate. Prephenate <=> Phenylpyruvate + H2O + CO2 (R01373, EC 4.2.1.51). Catalysed by prephenate dehydratase: Teth39_0983.
Step 3: Phenylpyruvate => L-Phenylalanine. L-Phenylalanine + 2-Oxoglutarate <=> Phenylpyruvate + L-Glutamate (R00694, EC 2.6.1.1, 2.6.1.9). Catalysed by aspartate aminotransferase: Teth39_1184; histidinol-phosphate aminotransferase: Teth39_0517.

Tyrosine biosynthesis, chorismate => HPP => tyrosine (module M00025, partly present)
Step 1: Chorismate => Prephenate. Reaction R01715 (Teth39_0139), as in step 1 of module M00024.
Step 2: Prephenate => 3-(4-Hydroxyphenyl)pyruvate. Prephenate + NAD+ <=> 3-(4-Hydroxyphenyl)pyruvate + CO2 + NADH + H+ (R01728, EC 1.3.1.12). Catalysed by prephenate dehydrogenase: Teth39_0985.
Step 3: 3-(4-Hydroxyphenyl)pyruvate => L-Tyrosine. L-Tyrosine + 2-Oxoglutarate <=> 3-(4-Hydroxyphenyl)pyruvate + L-Glutamate (R00734, EC 2.6.1.1, 2.6.1.9). Catalysed by aspartate aminotransferase: Teth39_1184; histidinol-phosphate aminotransferase: Teth39_0517.

Isoleucine biosynthesis, pyruvate => 2-oxobutanoate (module M00535, partly present)
Step 1: Pyruvate => (R)-2-Methylmalate. Reaction R07399. No gene is listed for this step.
Step 2: (R)-2-Methylmalate => 2-Methylmaleate. (R)-2-Methylmalate <=> 2-Methylmaleate + H2O (R03896, EC 4.2.1.35). Catalysed by 3-isopropylmalate/(R)-2-methylmalate dehydratase large subunit: Teth39_0016; 3-isopropylmalate/(R)-2-methylmalate dehydratase small subunit: Teth39_0017.
Step 3: 2-Methylmaleate => D-erythro-3-Methylmalate. 2-Methylmaleate + H2O <=> D-erythro-3-Methylmalate (R03898, EC 4.2.1.35). Catalysed by 3-isopropylmalate/(R)-2-methylmalate dehydratase large subunit: Teth39_0016; 3-isopropylmalate/(R)-2-methylmalate dehydratase small subunit: Teth39_0017.
Step 4: D-erythro-3-Methylmalate => 2-Oxobutanoate. 2-Oxobutanoate + CO2 + NADH + H+ <=> D-erythro-3-Methylmalate + NAD+ (R00994, EC 1.1.1.85). Catalysed by 3-isopropylmalate dehydrogenase: Teth39_0018.

Serine biosynthesis, glycerate-3P => serine (module M00020, partly present)
Step 1: 3-Phospho-D-glycerate <=> 3-Phosphonooxypyruvate. 3-Phospho-D-glycerate + NAD+ <=> 3-Phosphonooxypyruvate + NADH + H+ (R01513, EC 1.1.1.95). Catalysed by D-3-phosphoglycerate dehydrogenase / 2-oxoglutarate reductase: Teth39_0145, Teth39_1970, Teth39_2078.
Step 2: 3-Phosphonooxypyruvate <=> O-Phospho-L-serine. Reaction R04173. No gene is listed for this step.
Step 3: O-Phospho-L-serine => L-Serine. O-Phospho-L-serine + H2O <=> L-Serine + Orthophosphate (R00582, EC 3.1.3.3). Catalysed by phosphoserine phosphatase: Teth39_1163.

Formaldehyde assimilation, ribulose monophosphate pathway (module M00345, partly present)
Step 1: D-Ribulose 5-phosphate + Formaldehyde <=> D-arabino-Hex-3-ulose 6-phosphate. Reaction R05338. No gene is listed for this step.
Step 2: D-arabino-Hex-3-ulose 6-phosphate <=> D-Fructose 6-phosphate. Reaction R05339. No gene is listed for this step.
Step 3: D-Fructose 6-phosphate <=> D-Fructose 1,6-bisphosphate. ATP + D-Fructose 6-phosphate <=> ADP + D-Fructose 1,6-bisphosphate (R00756, EC 2.7.1.11). Catalysed by 6-phosphofructokinase 1: Teth39_0683; ATP-dependent phosphofructokinase / diphosphate-dependent phosphofructokinase: Teth39_0494.
Step 4: D-Fructose 1,6-bisphosphate <=> D-Glyceraldehyde 3-phosphate. D-Fructose 1,6-bisphosphate <=> Glycerone phosphate + D-Glyceraldehyde 3-phosphate (R01068, EC 4.1.2.13). Catalysed by fructose 1,6-bisphosphate aldolase/phosphatase: Teth39_1992; fructose-bisphosphate aldolase, class II: Teth39_2115.

Further reactions
  L-Methionine => S-Adenosyl-L-methionine. Orthophosphate + Diphosphate + S-Adenosyl-L-methionine <=> ATP + L-Methionine + H2O (R00177, EC 2.5.1.6). Catalysed by S-adenosylmethionine synthetase: Teth39_1790.
  Isocitrate => 2-Oxoglutarate. Isocitrate + NADP+ <=> 2-Oxoglutarate + CO2 + NADPH + H+ (R00267, EC 1.1.1.42). Catalysed by isocitrate dehydrogenase: Teth39_1882.
  L-Arogenate => L-Phenylalanine. L-Arogenate <=> L-Phenylalanine + H2O + CO2 (R00691, EC 4.2.1.51). Catalysed by prephenate dehydratase: Teth39_0983.
  D-Ribose 5-phosphate => 5-Phospho-alpha-D-ribose 1-diphosphate. ATP + D-Ribose 5-phosphate <=> AMP + 5-Phospho-alpha-D-ribose 1-diphosphate (R01049, EC 2.7.6.1). Catalysed by ribose-phosphate pyrophosphokinase: Teth39_0162.
  3-Methyl-2-oxobutanoic acid => alpha-Isopropylmalate. alpha-Isopropylmalate + CoA <=> Acetyl-CoA + 3-Methyl-2-oxobutanoic acid + H2O (R01213, EC 2.3.3.13). Catalysed by 2-isopropylmalate synthase: Teth39_0015, Teth39_0689.
  alpha-Isopropylmalate => (2R,3S)-3-Isopropylmalate. (2R,3S)-3-Isopropylmalate <=> alpha-Isopropylmalate (R10170, EC 4.2.1.33). Catalysed by 3-isopropylmalate/(R)-2-methylmalate dehydratase large subunit: Teth39_0016; 3-isopropylmalate/(R)-2-methylmalate dehydratase small subunit: Teth39_0017.
  (2R,3S)-3-Isopropylmalate => 4-Methyl-2-oxopentanoate. (2R,3S)-3-Isopropylmalate + NAD+ <=> 4-Methyl-2-oxopentanoate + CO2 + NADH + H+ (R10052, EC 1.1.1.85). Catalysed by 3-isopropylmalate dehydrogenase: Teth39_0018.
  L-Aspartate <=> Oxaloacetate. L-Aspartate + 2-Oxoglutarate <=> Oxaloacetate + L-Glutamate (R00355, EC 2.6.1.1). Catalysed by aspartate aminotransferase: Teth39_1184.
  L-Aspartate => L-Asparagine. ATP + L-Aspartate + L-Glutamine + H2O <=> AMP + Diphosphate + L-Asparagine + L-Glutamate (R00578, EC 6.3.5.4). Catalysed by asparagine synthase (glutamine-hydrolysing): Teth39_1423, Teth39_1774.
  L-Glutamate => L-Glutamine. ATP + L-Glutamate + Ammonia <=> ADP + Orthophosphate + L-Glutamine (R00253, EC 6.3.1.2). Catalysed by glutamine synthetase: Teth39_1496, Teth39_1666.
  L-Glutamine => L-Glutamate. 2 L-Glutamate + NADP+ <=> L-Glutamine + 2-Oxoglutarate + NADPH + H+ (R00114, EC 1.4.1.13). Catalysed by glutamate synthase (NADPH) small chain: Teth39_0216, Teth39_1730.
  L-Threonine <=> Glycine. L-Threonine <=> Glycine + Acetaldehyde (R00751, EC 4.1.2.48). Catalysed by threonine aldolase: Teth39_2007.
  Glycine <=> L-Serine. 5,10-Methylenetetrahydrofolate + Glycine + H2O <=> Tetrahydrofolate + L-Serine (R00945, EC 2.1.2.1). Catalysed by glycine hydroxymethyltransferase: Teth39_0524.
  L-Serine => Pyruvate. L-Serine <=> Pyruvate + Ammonia (R00220, EC 4.3.1.17). Catalysed by L-serine dehydratase: Teth39_0979, Teth39_0980.
  (S)-1-Pyrroline-5-carboxylate => L-Proline. L-Proline + NAD+ <=> (S)-1-Pyrroline-5-carboxylate + NADH + H+ (R01248, EC 1.5.1.2). Catalysed by pyrroline-5-carboxylate reductase: Teth39_1178.
  O-Phospho-L-serine => L-Cysteine. O-Phospho-L-serine + Hydrogen sulfide <=> L-Cysteine + Orthophosphate (R07274, EC 2.5.1.47). Catalysed by cysteine synthase: Teth39_0279, Teth39_1008.
  L-Histidinol => L-Histidine. L-Histidinol + 2 NAD+ + H2O <=> L-Histidine + 2 NADH + 2 H+ (R01158, EC 1.1.1.23). Catalysed by histidinol dehydrogenase: Teth39_0516.
  L-Leucine <=> 4-Methyl-2-oxopentanoate. L-Leucine + 2-Oxoglutarate <=> 4-Methyl-2-oxopentanoate + L-Glutamate (R01090, EC 2.6.1.42). Catalysed by branched-chain amino acid aminotransferase: Teth39_1413.

Modules complete in this genome
  Valine/isoleucine biosynthesis, pyruvate => valine / 2-oxobutanoate => isoleucine (M00019)
  Cysteine biosynthesis, serine => cysteine (M00021)
  Shikimate pathway, phosphoenolpyruvate + erythrose-4P => chorismate (M00022)
  Tryptophan biosynthesis, chorismate => tryptophan (M00023)
  Histidine biosynthesis, PRPP => histidine (M00026)
  Ornithine biosynthesis, glutamate => ornithine (M00028)
  Glycolysis, core module involving three-carbon compounds (M00002)
  PRPP biosynthesis, ribose-5P => PRPP (M00005)
  Pentose phosphate pathway, non-oxidative phase, fructose-6P => ribose-5P (M00007)
  Proline biosynthesis, glutamate => proline (M00015)
  Threonine biosynthesis, aspartate => homoserine => threonine (M00018)
  Leucine biosynthesis, 2-oxoisovalerate => 2-oxoisocaproate (M00432)
  Arginine biosynthesis, ornithine => arginine (M00844)
